495.30 (emmamglass/ProbioticsAndWomensHealth): Cyanoamino acid metabolism
Organism: Neisseria elongata
4 reactions and 2 genes.
The model file names no subsystems; reactions are grouped by the subsystem or pathway that their identifiers have in BiGG, VMH, KEGG or MetaCyc, so a group may be only a fragment of its pathway.
Gene identifiers with a prefix, such as lxy:O159_27230, appear to be sequence matches in KEGG and can belong to other species.

- H2O + (R)-Prunasin <-> Mandelonitrile + ALPHA-D-GLUCOSE in the cytosol. (R)-Prunasin beta-D-glucohydrolase (EC 3.2.1.118), encoded by lxy:O159_27230.
- (R)-Prunasin + ALPHA-D-GLUCOSE <-> (R)-Amygdalin + H2O in the cytosol. amygdalin beta-glucosidase (EC 3.2.1.117), encoded by lxy:O159_27230.
- alpha-Aminopropiononitrile + 2 H2O + H+ <-> NH3 + D-Alanine in the cytosol. alpha-Aminopropiononitrile aminohydrolase (EC 3.5.5.1), encoded by dar:Daro_3329.
- 4-Amino-4-cyanobutanoic acid + 2 H2O <-> NH3 + D-Glutamate in the cytosol. gamma-Amino-gamma-cyanobutanoate aminohydrolase (EC 3.5.5.1), encoded by dar:Daro_3329.